Clostridium_acetobutylicum_EA_2018_SEED_model (marcelo-nd/bacarena_DF): Taurine and hypotaurine metabolism
Organism: Clostridium acetobutylicum EA 2018
4 reactions and 4 genes.
The model file names no subsystems; reactions are grouped by the subsystem or pathway that their identifiers have in BiGG, VMH, KEGG or MetaCyc, so a group may be only a fragment of its pathway.

reaction | equation | compartment | EC | gene rule | PMID
3 Sulfo L alanine carboxy lyase taurine forming | H+ + L-Cysteate <-> CO2 + Taurine | cytosol_0 | 4.1.1.-, 4.1.1.15, 4.1.1.29 | fig|863638.3.peg.2378 | -
L-arginine:taurine amidinotransferase | L-Arginine + Taurine <-> Ornithine + Taurocyamine | cytosol_0 | 2.1.4.1 | fig|863638.3.peg.1388 | -
ATP:acetate phosphotransferase | ATP + Acetate <-> ADP + Acetylphosphate | cytosol_0 | 2.7.2.1, 2.7.2.15 | fig|863638.3.peg.1784 | -
acetyl CoA phosphate acetyltransferase | Phosphate + Acetyl-CoA <-> CoA + Acetylphosphate | cytosol_0 | 2.3.1.8 | fig|863638.3.peg.1783 | -